# 2-Oxocarboxylic acid metabolism - Halanaerobium hydrogeniformans
KEGG pathway has01210
Organism: Halanaerobium hydrogeniformans (Prokaryotes > Bacteria > Clostridia > Halanaerobium)
Projected from a reference pathway through KEGG orthologs, so not all of it need apply to this organism.
Class: Pathway map

[Valine/isoleucine biosynthesis, pyruvate => valine / 2-oxobutanoate => isoleucine (module M00019, complete in this genome)]
1) Pyruvate => (S)-2-Acetolactate. (S)-2-Acetolactate + CO2 <=> 2 Pyruvate (R00226, EC 2.2.1.6). Catalysed by acetolactate synthase I/II/III large subunit: Halsa_1147, Halsa_1426; acetolactate synthase I/III small subunit: Halsa_1425.
2) (S)-2-Acetolactate <=> 3-Hydroxy-3-methyl-2-oxobutanoic acid (R05071, EC 1.1.1.86). Catalysed by ketol-acid reductoisomerase: Halsa_1424.
3) 3-Hydroxy-3-methyl-2-oxobutanoic acid => (R)-2,3-Dihydroxy-3-methylbutanoate. (R)-2,3-Dihydroxy-3-methylbutanoate + NADP+ <=> 3-Hydroxy-3-methyl-2-oxobutanoic acid + NADPH + H+ (R04440, EC 1.1.1.86). Catalysed by ketol-acid reductoisomerase: Halsa_1424.
Alternative to steps 2-3: (S)-2-Acetolactate => (R)-2,3-Dihydroxy-3-methylbutanoate. (R)-2,3-Dihydroxy-3-methylbutanoate + NADP+ <=> (S)-2-Acetolactate + NADPH + H+ (R04439, EC 1.1.1.86). Catalysed by ketol-acid reductoisomerase: Halsa_1424.
4) (R)-2,3-Dihydroxy-3-methylbutanoate => 3-Methyl-2-oxobutanoic acid. (R)-2,3-Dihydroxy-3-methylbutanoate <=> 3-Methyl-2-oxobutanoic acid + H2O (R04441, EC 4.2.1.9). Catalysed by dihydroxy-acid dehydratase: Halsa_1427.
5) 3-Methyl-2-oxobutanoic acid <=> L-Valine. L-Valine + 2-Oxoglutarate <=> 3-Methyl-2-oxobutanoic acid + L-Glutamate (R01214, EC 2.6.1.42). Catalysed by branched-chain amino acid aminotransferase: Halsa_0264, Halsa_1428.
6) New starting compound: 2-Oxobutanoate => (S)-2-Aceto-2-hydroxybutanoate. Pyruvate + 2-Oxobutanoate <=> (S)-2-Aceto-2-hydroxybutanoate + CO2 (R08648, EC 2.2.1.6). Catalysed by acetolactate synthase I/II/III large subunit: Halsa_1147, Halsa_1426; acetolactate synthase I/III small subunit: Halsa_1425.
7) (S)-2-Aceto-2-hydroxybutanoate <=> (R)-3-Hydroxy-3-methyl-2-oxopentanoate (R05069, EC 1.1.1.86). Catalysed by ketol-acid reductoisomerase: Halsa_1424.
8) (R)-3-Hydroxy-3-methyl-2-oxopentanoate => (R)-2,3-Dihydroxy-3-methylpentanoate. (R)-2,3-Dihydroxy-3-methylpentanoate + NADP+ <=> (R)-3-Hydroxy-3-methyl-2-oxopentanoate + NADPH + H+ (R05068, EC 1.1.1.86). Catalysed by ketol-acid reductoisomerase: Halsa_1424.
9) (R)-2,3-Dihydroxy-3-methylpentanoate => (S)-3-Methyl-2-oxopentanoic acid. (R)-2,3-Dihydroxy-3-methylpentanoate <=> (S)-3-Methyl-2-oxopentanoic acid + H2O (R05070, EC 4.2.1.9). Catalysed by dihydroxy-acid dehydratase: Halsa_1427.
10) (S)-3-Methyl-2-oxopentanoic acid <=> L-Isoleucine. L-Isoleucine + 2-Oxoglutarate <=> (S)-3-Methyl-2-oxopentanoic acid + L-Glutamate (R02199, EC 2.6.1.42). Catalysed by branched-chain amino acid aminotransferase: Halsa_0264, Halsa_1428.

[Citrate cycle, first carbon oxidation, oxaloacetate => 2-oxoglutarate (module M00010, complete in this genome)]
1) Oxaloacetate + Acetyl-CoA => Citrate. Citrate + CoA <=> Acetyl-CoA + H2O + Oxaloacetate (R00351, EC 2.3.3.1, 2.3.3.5). Catalysed by citrate synthase: Halsa_1199.
2) Citrate => Isocitrate. Citrate <=> cis-Aconitate + H2O (R01325, EC 4.2.1.3). Catalysed by aconitate hydratase 2 / 2-methylisocitrate dehydratase: Halsa_2045. Then: Isocitrate <=> cis-Aconitate + H2O (R01900, EC 4.2.1.3). Catalysed by aconitate hydratase 2 / 2-methylisocitrate dehydratase: Halsa_2045. Alternatively: Citrate <=> Isocitrate (R01324, EC 4.2.1.3). Catalysed by aconitate hydratase 2 / 2-methylisocitrate dehydratase: Halsa_2045.
3) Isocitrate => 2-Oxoglutarate. Isocitrate + NAD+ <=> 2-Oxoglutarate + CO2 + NADH + H+ (R00709, EC 1.1.1.41). Catalysed by isocitrate dehydrogenase (NAD+): Halsa_2046.

[Leucine biosynthesis, 2-oxoisovalerate => 2-oxoisocaproate (module M00432, complete in this genome)]
1) 3-Methyl-2-oxobutanoic acid + Acetyl-CoA => alpha-Isopropylmalate. alpha-Isopropylmalate + CoA <=> Acetyl-CoA + 3-Methyl-2-oxobutanoic acid + H2O (R01213, EC 2.3.3.13). Catalysed by 2-isopropylmalate synthase: Halsa_1419, Halsa_1423.
2) alpha-Isopropylmalate => (2R,3S)-3-Isopropylmalate. alpha-Isopropylmalate <=> 2-Isopropylmaleate + H2O (R03968, EC 4.2.1.33). Catalysed by 3-isopropylmalate/(R)-2-methylmalate dehydratase large subunit: Halsa_1422; 3-isopropylmalate/(R)-2-methylmalate dehydratase small subunit: Halsa_1421. Then: (2R,3S)-3-Isopropylmalate <=> 2-Isopropylmaleate + H2O (R04001, EC 4.2.1.33). Catalysed by 3-isopropylmalate/(R)-2-methylmalate dehydratase large subunit: Halsa_1422; 3-isopropylmalate/(R)-2-methylmalate dehydratase small subunit: Halsa_1421.
3) (2R,3S)-3-Isopropylmalate => 4-Methyl-2-oxopentanoate. (2R,3S)-3-Isopropylmalate + NAD+ <=> (2S)-2-Isopropyl-3-oxosuccinate + NADH + H+ (R04426, EC 1.1.1.85). Catalysed by 3-isopropylmalate dehydrogenase: Halsa_1420. Then: 4-Methyl-2-oxopentanoate + CO2 <=> (2S)-2-Isopropyl-3-oxosuccinate (R01652). Non-enzymatic.

[Pyruvate oxidation, pyruvate => acetyl-CoA (module M00307, complete in this genome)]
1) Pyruvate + Thiamin diphosphate => 2-(alpha-Hydroxyethyl)thiamine diphosphate. Pyruvate + Thiamin diphosphate <=> 2-(alpha-Hydroxyethyl)thiamine diphosphate + CO2 (R00014, EC 2.2.1.6). Catalysed by acetolactate synthase I/II/III large subunit: Halsa_1147, Halsa_1426; acetolactate synthase I/III small subunit: Halsa_1425.
2) 2-(alpha-Hydroxyethyl)thiamine diphosphate + Enzyme N6-(lipoyl)lysine => [Dihydrolipoyllysine-residue acetyltransferase] S-acetyldihydrolipoyllysine + Thiamin diphosphate. Reaction R03270. No gene is listed for this step.
3) [Dihydrolipoyllysine-residue acetyltransferase] S-acetyldihydrolipoyllysine => Acetyl-CoA + Enzyme N6-(dihydrolipoyl)lysine. Acetyl-CoA + Enzyme N6-(dihydrolipoyl)lysine <=> CoA + [Dihydrolipoyllysine-residue acetyltransferase] S-acetyldihydrolipoyllysine (R02569, EC 2.3.1.12). Catalysed by pyruvate dehydrogenase E2 component (dihydrolipoyllysine-residue acetyltransferase): Halsa_0166, Halsa_0923, Halsa_2295.
Alternative to steps 1-3: Pyruvate => Acetyl-CoA. Pyruvate + CoA + NAD+ <=> Acetyl-CoA + CO2 + NADH + H+ (R00209, EC 1.2.1.104). Catalysed by dihydrolipoyl dehydrogenase: Halsa_0178, Halsa_0788; pyruvate dehydrogenase E2 component (dihydrolipoyllysine-residue acetyltransferase): Halsa_0166, Halsa_0923, Halsa_2295. Alternatively: 2 Reduced ferredoxin + Acetyl-CoA + CO2 + 2 H+ <=> 2 Oxidized ferredoxin + Pyruvate + CoA (R01196, EC 1.2.7.1, 1.2.7.11). Catalysed by 2-oxoglutarate/2-oxoacid ferredoxin oxidoreductase subunit alpha: Halsa_0798; 2-oxoglutarate/2-oxoacid ferredoxin oxidoreductase subunit beta: Halsa_0799; pyruvate-ferredoxin/flavodoxin oxidoreductase: Halsa_2334. Alternatively: Pyruvate + CoA + Oxidized flavodoxin <=> Acetyl-CoA + CO2 + Reduced flavodoxin (R10866, EC 1.2.8.1). Catalysed by pyruvate-ferredoxin/flavodoxin oxidoreductase: Halsa_2334.
4) Enzyme N6-(dihydrolipoyl)lysine => Enzyme N6-(lipoyl)lysine. Enzyme N6-(dihydrolipoyl)lysine + NAD+ <=> Enzyme N6-(lipoyl)lysine + NADH + H+ (R07618, EC 1.8.1.4). Catalysed by dihydrolipoyl dehydrogenase: Halsa_0178, Halsa_0788.

[Ornithine biosynthesis, glutamate => ornithine (module M00028, partly present)]
1) L-Glutamate => N-Acetyl-L-glutamate. Reaction R00259. No gene is listed for this step.
2) N-Acetyl-L-glutamate => N-Acetyl-L-glutamate 5-phosphate. ATP + N-Acetyl-L-glutamate <=> ADP + N-Acetyl-L-glutamate 5-phosphate (R02649, EC 2.7.2.8). Catalysed by acetylglutamate kinase: Halsa_0762.
3) N-Acetyl-L-glutamate 5-phosphate => N-Acetyl-L-glutamate 5-semialdehyde. N-Acetyl-L-glutamate 5-semialdehyde + Orthophosphate + NADP+ <=> N-Acetyl-L-glutamate 5-phosphate + NADPH + H+ (R03443, EC 1.2.1.38). Catalysed by N-acetyl-gamma-glutamyl-phosphate reductase: Halsa_0761.
4) N-Acetyl-L-glutamate 5-semialdehyde => N-Acetylornithine. N-Acetylornithine + 2-Oxoglutarate <=> N-Acetyl-L-glutamate 5-semialdehyde + L-Glutamate (R02283, EC 2.6.1.11). Catalysed by acetylornithine/N-succinyldiaminopimelate aminotransferase: Halsa_0763, Halsa_1222.
5) N-Acetylornithine => L-Ornithine. Reaction R00669 or R02282. No gene is listed for this step.

[Isoleucine biosynthesis, pyruvate => 2-oxobutanoate (module M00535, partly present)]
1) Pyruvate => (R)-2-Methylmalate. Reaction R07399. No gene is listed for this step.
2) (R)-2-Methylmalate => 2-Methylmaleate. (R)-2-Methylmalate <=> 2-Methylmaleate + H2O (R03896, EC 4.2.1.35). Catalysed by 3-isopropylmalate/(R)-2-methylmalate dehydratase large subunit: Halsa_1422; 3-isopropylmalate/(R)-2-methylmalate dehydratase small subunit: Halsa_1421.
3) 2-Methylmaleate => D-erythro-3-Methylmalate. 2-Methylmaleate + H2O <=> D-erythro-3-Methylmalate (R03898, EC 4.2.1.35). Catalysed by 3-isopropylmalate/(R)-2-methylmalate dehydratase large subunit: Halsa_1422; 3-isopropylmalate/(R)-2-methylmalate dehydratase small subunit: Halsa_1421.
4) D-erythro-3-Methylmalate => 2-Oxobutanoate. 2-Oxobutanoate + CO2 + NADH + H+ <=> D-erythro-3-Methylmalate + NAD+ (R00994, EC 1.1.1.85). Catalysed by 3-isopropylmalate dehydrogenase: Halsa_1420.

[Further reactions]
L-Aspartate => 4-Phospho-L-aspartate. ATP + L-Aspartate <=> ADP + 4-Phospho-L-aspartate (R00480, EC 2.7.2.4). Catalysed by aspartate kinase: Halsa_1315.
4-Phospho-L-aspartate => L-Aspartate 4-semialdehyde. L-Aspartate 4-semialdehyde + Orthophosphate + NADP+ <=> 4-Phospho-L-aspartate + NADPH + H+ (R02291, EC 1.2.1.11). Catalysed by aspartate-semialdehyde dehydrogenase: Halsa_1299.
2-Oxoglutarate <=> L-Glutamate. L-Alanine + 2-Oxoglutarate <=> Pyruvate + L-Glutamate (R00258, EC 2.6.1.2). Catalysed by alanine-synthesizing transaminase: Halsa_0698.
Links 2-Oxoglutarate + L-Phenylalanine and L-Glutamate + Phenylpyruvate. L-Phenylalanine + 2-Oxoglutarate <=> Phenylpyruvate + L-Glutamate (R00694, EC 2.6.1.1). Catalysed by aspartate aminotransferase: Halsa_1396.
Links 2-Oxoglutarate + L-Tyrosine and L-Glutamate + 3-(4-Hydroxyphenyl)pyruvate. L-Tyrosine + 2-Oxoglutarate <=> 3-(4-Hydroxyphenyl)pyruvate + L-Glutamate (R00734, EC 2.6.1.1). Catalysed by aspartate aminotransferase: Halsa_1396.
2-Oxoglutarate => Succinyl-CoA. 2 Reduced ferredoxin + Succinyl-CoA + CO2 + 2 H+ <=> 2 Oxidized ferredoxin + 2-Oxoglutarate + CoA (R01197, EC 1.2.7.11, 1.2.7.3). Catalysed by 2-oxoglutarate/2-oxoacid ferredoxin oxidoreductase subunit alpha: Halsa_0798; 2-oxoglutarate/2-oxoacid ferredoxin oxidoreductase subunit beta: Halsa_0799.
2-Oxoglutarate => Succinyl-CoA. 2-Oxoglutarate + CoA + NAD+ <=> Succinyl-CoA + CO2 + NADH + H+ (R08549, EC 1.2.1.105). Catalysed by dihydrolipoyl dehydrogenase: Halsa_0178, Halsa_0788.
2-Oxoadipate => Glutaryl-CoA. 2-Oxoadipate + CoA + NAD+ <=> Glutaryl-CoA + CO2 + NADH + H+ (R01933, EC 1.2.1.-). Catalysed by dihydrolipoyl dehydrogenase: Halsa_0178, Halsa_0788.
3-Methyl-2-oxobutanoic acid => 2-Methylpropanoyl-CoA. 3-Methyl-2-oxobutanoic acid + CoA + NAD+ <=> 2-Methylpropanoyl-CoA + CO2 + NADH + H+ (R01210, EC 1.2.1.25). Catalysed by dihydrolipoyl dehydrogenase: Halsa_0178, Halsa_0788.
2-Oxobutanoate <=> (S)-2-Aminobutanoate. (S)-2-Aminobutanoate + 2-Oxoglutarate <=> 2-Oxobutanoate + L-Glutamate (R10991, EC 2.6.1.42). Catalysed by branched-chain amino acid aminotransferase: Halsa_0264, Halsa_1428.
(S)-3-Methyl-2-oxopentanoic acid => (S)-2-Methylbutanoyl-CoA. (S)-3-Methyl-2-oxopentanoic acid + CoA + NAD+ <=> (S)-2-Methylbutanoyl-CoA + CO2 + NADH + H+ (R03171, EC 1.2.1.25). Catalysed by dihydrolipoyl dehydrogenase: Halsa_0178, Halsa_0788.
Oxaloacetate <=> L-Aspartate. L-Aspartate + 2-Oxoglutarate <=> Oxaloacetate + L-Glutamate (R00355, EC 2.6.1.1). Catalysed by aspartate aminotransferase: Halsa_1396.
alpha-Isopropylmalate => (2R,3S)-3-Isopropylmalate. (2R,3S)-3-Isopropylmalate <=> alpha-Isopropylmalate (R10170, EC 4.2.1.33). Catalysed by 3-isopropylmalate/(R)-2-methylmalate dehydratase large subunit: Halsa_1422; 3-isopropylmalate/(R)-2-methylmalate dehydratase small subunit: Halsa_1421.
(2R,3S)-3-Isopropylmalate => 4-Methyl-2-oxopentanoate. (2R,3S)-3-Isopropylmalate + NAD+ <=> 4-Methyl-2-oxopentanoate + CO2 + NADH + H+ (R10052, EC 1.1.1.85). Catalysed by 3-isopropylmalate dehydrogenase: Halsa_1420.
4-Methyl-2-oxopentanoate <=> L-Leucine. L-Leucine + 2-Oxoglutarate <=> 4-Methyl-2-oxopentanoate + L-Glutamate (R01090, EC 2.6.1.42). Catalysed by branched-chain amino acid aminotransferase: Halsa_0264, Halsa_1428.
4-Methyl-2-oxopentanoate => 3-Methylbutanoyl-CoA. 4-Methyl-2-oxopentanoate + CoA + NAD+ <=> 3-Methylbutanoyl-CoA + CO2 + NADH + H+ (R01651, EC 1.2.1.25). Catalysed by dihydrolipoyl dehydrogenase: Halsa_0178, Halsa_0788.
2-(2'-Methylthio)ethylmalic acid <=> 3-(2'-Methylthio)ethylmalic acid (R08620, EC 4.2.1.170). Catalysed by 3-isopropylmalate/(R)-2-methylmalate dehydratase large subunit: Halsa_1422.
Links 2-Oxo-5-methylthiopentanoic acid and Homomethionine. 2-Oxo-5-methylthiopentanoic acid + L-Amino acid <=> Homomethionine + 2-Oxo acid (R08622, EC 2.6.1.-). Catalysed by branched-chain amino acid aminotransferase: Halsa_0264, Halsa_1428.
2-(3'-Methylthio)propylmalic acid <=> 3-(3'-Methylthio)propylmalic acid (R08624, EC 4.2.1.170). Catalysed by 3-isopropylmalate/(R)-2-methylmalate dehydratase large subunit: Halsa_1422.
Links 2-Oxo-6-methylthiohexanoic acid and Dihomomethionine. 2-Oxo-6-methylthiohexanoic acid + L-Amino acid <=> Dihomomethionine + 2-Oxo acid (R08626, EC 2.6.1.-). Catalysed by branched-chain amino acid aminotransferase: Halsa_0264, Halsa_1428.
2-(4'-Methylthio)butylmalic acid <=> 3-(4'-Methylthio)butylmalic acid (R08628, EC 4.2.1.170). Catalysed by 3-isopropylmalate/(R)-2-methylmalate dehydratase large subunit: Halsa_1422.
2-(5'-Methylthio)pentylmalic acid <=> 3-(5'-Methylthio)pentylmalic acid (R08634, EC 4.2.1.170). Catalysed by 3-isopropylmalate/(R)-2-methylmalate dehydratase large subunit: Halsa_1422.
2-(6'-Methylthio)hexylmalic acid <=> 3-(6'-Methylthio)hexylmalic acid (R08641, EC 4.2.1.170). Catalysed by 3-isopropylmalate/(R)-2-methylmalate dehydratase large subunit: Halsa_1422.
2-(7'-Methylthio)heptylmalic acid <=> 3-(7'-Methylthio)heptylmalic acid (R08645, EC 4.2.1.170). Catalysed by 3-isopropylmalate/(R)-2-methylmalate dehydratase large subunit: Halsa_1422.

[Modules complete in this genome]
Valine/isoleucine biosynthesis, pyruvate => valine / 2-oxobutanoate => isoleucine (M00019)
Citrate cycle, first carbon oxidation, oxaloacetate => 2-oxoglutarate (M00010)
Leucine biosynthesis, 2-oxoisovalerate => 2-oxoisocaproate (M00432)
Pyruvate oxidation, pyruvate => acetyl-CoA (M00307)
